Pathway: RNA polymerase - Legionella pneumophila subsp. pneumophila LPE509
KEGG pathway lpu03020
Organism: Legionella pneumophila subsp. pneumophila LPE509 (Prokaryotes > Bacteria > other Gammaproteobacteria > Legionella)
The steps and any description are KEGG's general ones. This genome's genes are matched to them by orthology.
Class: Genetic Information Processing > Transcription

## Genes
- LPE509_02910: DNA-directed RNA polymerase beta subunit [K03043; EC 2.7.7.6]
- LPE509_02909: DNA-directed RNA polymerase beta' subunit [K03046; EC 2.7.7.6]
- LPE509_02880: DNA-directed RNA polymerase alpha subunit [K03040; EC 2.7.7.6]
- LPE509_01172: DNA-directed RNA polymerase omega subunit [K03060; EC 2.7.7.6]
